reconB (resendislab/Modeling_Heterogeneity_Cancer_Metabolism_MICOM): genome-scale metabolic model of Homo sapiens
File cobraB_Jan8_NormalObj.xml in the GitHub repository resendislab/Modeling_Heterogeneity_Cancer_Metabolism_MICOM.

The model has 730 reactions, 692 metabolites and 355 genes. Metabolites by compartment: cytoplasm 290, mitochondrion 115, extracellular space 81, boundary 80, endoplasmic reticulum 72, peroxisome 38, nucleus 11, lysosome 4, mitochondrial intermembrane space 1.

Subsystems (reactions, genes):
- Reactions with no subsystem: 119, 28
- Exchange/demand reaction: 78, 0
- Transport, extracellular: 74, 36
- Transport, mitochondrial: 49, 13
- Nucleotide interconversion: 43, 38
- Fatty acid oxidation: 40, 19
- Cholesterol metabolism: 28, 18
- Transport, endoplasmic reticular: 25, 0
- Transport, peroxisomal: 21, 2
- Glycerophospholipid metabolism: 18, 26
- Pentose phosphate pathway: 15, 9
- Glycolysis/gluconeogenesis: 13, 24
- Androgen and estrogen synthesis and metabolism: 12, 5
- Eicosanoid metabolism: 12, 5
- Glycine, serine, alanine and threonine metabolism: 11, 6
- Tyrosine metabolism: 10, 11
- Sphingolipid metabolism: 9, 6
- Purine synthesis: 9, 5
- Pyrimidine synthesis: 9, 4
- Vitamin A metabolism: 9, 8
- Transport, nuclear: 9, 0
- Tryptophan metabolism: 7, 9
- Fatty acid synthesis: 7, 5
- Squalene and cholesterol synthesis: 6, 7
- Glutamate metabolism: 5, 7
- Glyoxylate and dicarboxylate metabolism: 5, 14
- Bile acid synthesis: 5, 4
- Purine catabolism: 5, 5
- Exchange and demand reactions: 4, 0
- Alanine and aspartate metabolism: 4, 3
- N-glycan synthesis: 4, 0
- Folate metabolism: 4, 3
- Galactose metabolism: 4, 4
- Oxidative phosphorylation: 4, 25
- Transport, lysosomal: 4, 0
- Taurine and hypotaurine metabolism: 3, 4
- Pyruvate metabolism: 3, 1
- Urea cycle: 3, 4
- Methionine and cysteine metabolism: 3, 2
- Citric acid cycle: 3, 5
- Arginine and Proline Metabolism: 3, 1
- NAD metabolism: 3, 3
- Pyrimidine catabolism: 2, 2
- Propanoate metabolism: 2, 1
- Nucleotide salvage pathway: 2, 2
- Triacylglycerol synthesis: 2, 8
- R group synthesis: 2, 0
- D-alanine metabolism: 2, 1
- Fructose and mannose metabolism: 2, 3
- Glutathione metabolism: 2, 6
- Miscellaneous: 2, 12
- C5-branched dibasic acid metabolism: 2, 0
- Arachidonic acid metabolism: 2, 5
- Cytochrome metabolism: 1, 1
- Histidine metabolism: 1, 2
- Inositol phosphate metabolism: 1, 1
- Glycosphingolipid metabolism: 1, 0
- Phosphatidylinositol phosphate metabolism: 1, 1
- Vitamin B2 metabolism: 1, 0

Biomass reaction protein component of biomass: 0.71619 L-alanine + 0.508867 L-argininium(1+) + 0.395779 L-asparagine + 0.499448 L-aspartate(1-) + 0.0659646 L-cysteine + 0.461756 L-glutamine + 0.546558 L-glutamate(1-) + 0.7633 glycine + 0.179051 L-histidine + 0.405212 L-isoleucine + 0.77272 L-leucine + 0.838683 L-lysinium(1+) + 0.216742 L-methionine + 0.367521 L-phenylalanine + 0.584249 L-proline + 0.555992 L-serine + 0.442904 L-threonine + 0.018847 L-tryptophan + 0.226161 L-tyrosine + 0.499448 L-valine + 29.2504 ATP(4-) + 29.2504 water => protein component of biomass + 29.2504 ADP(3-) + 29.2504 hydrogenphosphate + 29.2504 proton

Biomass reaction lipid component of biomass: 0.21032 cholesterol + 0.120186 cardiolipin + 0.240361 1-phosphatidyl-1D-myo-inositol(1-) + 1.59237 phosphatidylcholine + 0.570866 phosphatidylethanolamine + 0.0300412 phosphatidylglycerol(1-) + 0.180268 sphingomyelin d18:1(1+) + 0.0600928 phosphatidyl-L-serine(1-) => lipid component of biomass